SRR22360832_bin.9 (ParkinsonLab/Chicken_microbiome): 1,3-propanediol biosynthesis (engineered)
Organism: an organism or community that the file does not name
5 reactions and 2 genes.
The model file names no subsystems; reactions are grouped by the subsystem or pathway that their identifiers have in BiGG, VMH, KEGG or MetaCyc, so a group may be only a fragment of its pathway.

1. D-fructose-1,6-bisphosphate D-glyceraldehyde-3-phosphate-lyase (glycerone-phosphate-forming), EC 4.1.2.13, 4.1.2.7
   D-fructose-1,6-bisphosphate <=> Glycerone-phosphate + Glyceraldehyde3-phosphate  (cytosol)
   Genes: k141_225041_124_966

2. sn-Glycerol-3-phosphate:NAD+ 2-oxidoreductase, EC 1.1.1.94
   H+ + NADH + Glycerone-phosphate => NAD + Glycerol-3-phosphate  (cytosol)
   Genes: k141_144509_8975_9943

3. Sedoheptulose 1,7-bisphosphate D-glyceraldehyde-3-phosphate-lyase, EC 4.1.2.13, 4.1.2.7
   Sedoheptulose 1,7-bisphosphate <=> Glycerone-phosphate + D-Erythrose4-phosphate  (cytosol)
   Genes: k141_225041_124_966

4. D-Fructose 1-phosphate D-glyceraldehyde-3-phosphate-lyase, EC 4.1.2.13, 4.1.2.7
   D-fructose-1-phosphate <=> Glycerone-phosphate + D-Glyceraldehyde  (cytosol)
   Genes: k141_225041_124_966

5. beta-D-fructose-1,6-bisphosphate D-glyceraldehyde-3-phosphate-lyase (glycerone-phosphate-forming), EC 4.1.2.13, 4.1.2.7
   1,6-di-O-phosphonato-beta-D-fructofuranose <=> Glycerone-phosphate + Glyceraldehyde3-phosphate  (cytosol)
   Genes: k141_225041_124_966

Genes: k141_144509_8975_9943, k141_225041_124_966